One subsystem of Roseibacterium-elongatum (paromita98/RECONSTRUCTION-OF-GENOME-SCALE-METABOLIC-MODEL), a genome-scale metabolic model of Roseicyclus elongatus: 24 reactions and 2 genes.

1. Succinyl-CoA:acetyl-CoA C-acyltransferase, EC 2.3.1.174
   CoA + 3-Oxoadipyl-CoA → Acetyl-CoA + Succinyl-CoA  (cytosol)
   Genes: NZ_CP004372_1_2277660_2278862

2. acetyl-CoA:propanoyl-CoA 2-C-acetyltransferase, EC 2.3.1.9, 2.3.1.16
   Acetyl-CoA + Propionyl-CoA ⇌ CoA + 2-Methylacetoacetyl-CoA  (cytosol)
   Genes: NZ_CP004372_1_2277660_2278862

3. butanoyl-CoA:acetyl-CoA C-butanoyltransferase, EC 2.3.1.9, 2.3.1.16
   Acetyl-CoA + Butyryl-CoA ⇌ CoA + 3-Oxohexanoyl-CoA  (cytosol)
   Genes: NZ_CP004372_1_2277660_2278862

4. Octanoyl-CoA:acetyl-CoA C-acyltransferase, EC 2.3.1.9, 2.3.1.16
   Acetyl-CoA + Octanoyl-CoA ⇌ CoA + 3-Oxodecanoyl-CoA  (cytosol)
   Genes: NZ_CP004372_1_2277660_2278862

5. myristoyl-CoA:acetylCoA C-myristoyltransferase, EC 2.3.1.9, 2.3.1.16
   Acetyl-CoA + Myristoyl-CoA ⇌ CoA + 3-Oxopalmitoyl-CoA  (cytosol)
   Genes: NZ_CP004372_1_2277660_2278862

6. Decanoyl-CoA:acetyl-CoA C-acyltransferase, EC 2.3.1.9, 2.3.1.16
   Acetyl-CoA + Decanoyl-CoA ⇌ CoA + 3-Oxododecanoyl-CoA  (cytosol)
   Genes: NZ_CP004372_1_2277660_2278862

7. Hexanoyl-CoA:acetyl-CoA C-acyltransferase, EC 2.3.1.9, 2.3.1.16
   Acetyl-CoA + Hexanoyl-CoA ⇌ CoA + 3-Oxooctanoyl-CoA  (cytosol)
   Genes: NZ_CP004372_1_2277660_2278862

8. rxn03796, EC 2.3.1.9, 2.3.1.16
   CoA + Benzoyl acetyl-CoA ⇌ H+ + Acetyl-CoA + Benzoyl-CoA  (cytosol)
   Genes: NZ_CP004372_1_2277660_2278862

9. Acyl-CoA:acetyl-CoA C-acyltransferase, EC 2.3.1.9, 2.3.1.16
   Acetyl-CoA + Acyl-CoA ⇌ CoA + 3-Oxoacyl-CoA  (cytosol)
   Genes: NZ_CP004372_1_2277660_2278862

10. Lauroyl-CoA:acetyl-CoA C-acyltransferase, EC 2.3.1.9, 2.3.1.16
   Acetyl-CoA + Lauroyl-CoA ⇌ CoA + 3-Oxotetradecanoyl-CoA  (cytosol)
   Genes: NZ_CP004372_1_2277660_2278862

11. rxn07681, EC 2.3.1.9, 2.3.1.16
   Acetyl-CoA + OPC6-CoA ⇌ CoA + 3-Oxo-OPC8-CoA  (cytosol)
   Genes: NZ_CP004372_1_2277660_2278862

12. rxn07685, EC 2.3.1.9, 2.3.1.16
   Acetyl-CoA + OPC4-CoA ⇌ CoA + 3-Oxo-OPC6-CoA  (cytosol)
   Genes: NZ_CP004372_1_2277660_2278862

13. rxn07689, EC 2.3.1.9, 2.3.1.16
   Acetyl-CoA + (+)-7-Isojasmonic acid CoA ⇌ CoA + 3-Oxo-OPC4-CoA  (cytosol)
   Genes: NZ_CP004372_1_2277660_2278862

14. rxn07727, EC 2.3.1.9, 2.3.1.16
   Acetyl-CoA + (4Z,7Z,10Z,13Z,16Z,19Z)-Docosahexaenoyl-CoA ⇌ CoA + (6Z,9Z,12Z,15Z,18Z,21Z)-3-Oxotetracosahexa-6,9,12,15,18,21-enoyl-CoA  (cytosol)
   Genes: NZ_CP004372_1_2277660_2278862

15. rxn07743, EC 2.3.1.9, 2.3.1.16
   Acetyl-CoA + (4Z,7Z,10Z,13Z,16Z)-Docosapentaenoyl-CoA ⇌ CoA + (6Z,9Z,12Z,15Z,18Z)-3-Oxotetracosapenta-6,9,12,15,18-enoyl-CoA  (cytosol)
   Genes: NZ_CP004372_1_2277660_2278862

16. 7-methyl-3-oxo-6-octenoyl-CoA:acetyl-CoA C-acyltransferase, EC 2.3.1.9, 2.3.1.16
   CoA + 7-Methyl-3-oxo-6-octenoyl-CoA ⇌ Acetyl-CoA + 5-Methylhex-4-enoyl-CoA  (cytosol)
   Genes: NZ_CP004372_1_2277660_2278862

17. 3-methylcrotonyl-CoA:acetyl-CoA C-acyltransferase, EC 2.3.1.9, 2.3.1.16
   CoA + 5-Methyl-3-oxo-4-hexenoyl-CoA ⇌ H+ + Acetyl-CoA + Dimethylacryloyl-CoA  (cytosol)
   Genes: NZ_CP004372_1_2277660_2278862

18. acetyl-CoA C-acyltransferase, putative / 3-ketoacyl-CoA thiolase, putative, EC 2.3.1.9, 2.3.1.16
   CoA + 3alpha,7alpha-Dihydroxy-5beta-24-oxocholestanoyl-CoA → Propionyl-CoA + Chenodeoxyglycocholoyl-CoA  (cytosol)
   Genes: NZ_CP004372_1_2277660_2278862

19. 3-ketoacyl-CoA thiolase, EC 2.3.1.9, 2.3.1.16
   CoA + 3-Oxostearoyl-CoA → H+ + Acetyl-CoA + Palmitoyl-CoA  (cytosol)
   Genes: NZ_CP004372_1_2277660_2278862

20. acyl-CoA oxidase (hexadecanoyl-CoA), peroxisomal, EC 1.3.3.6
   O2 + Palmitoyl-CoA → H2O2 + (2E)-Hexadecenoyl-CoA  (cytosol)
   Genes: NZ_CP004372_1_2206599_2205436

21. acyl-CoA oxidase (octadecanoyl-CoA), peroxisomal, EC 1.3.3.6
   H+ + O2 + strcoa → H2O2 + (2E)-Octadecenoyl-CoA  (cytosol)
   Genes: NZ_CP004372_1_2206599_2205436

22. acyl-CoA oxidase, EC 1.3.3.6
   O2 + Myristoyl-CoA → H2O2 + (2E)-Tetradecenoyl-CoA  (cytosol)
   Genes: NZ_CP004372_1_2206599_2205436

23. acyl-CoA oxidase (dodecanoyl-CoA), peroxisomal, EC 1.3.3.6
   O2 + Lauroyl-CoA → H2O2 + (2E)-Dodecenoyl-CoA  (cytosol)
   Genes: NZ_CP004372_1_2206599_2205436

24. acyl-CoA oxidase (decanoyl-CoA), peroxisomal, EC 1.3.3.6
   O2 + Decanoyl-CoA → H2O2 + (2E)-Decenoyl-CoA  (cytosol)
   Genes: NZ_CP004372_1_2206599_2205436

Subsystem: fatty acid beta-oxidation (peroxisome, yeast)